Pseudomonas_aeruginosa_RMI_SEED_model (liaochen1988/Source_code_for_Pseudomonas_Metabolomics_Paper): Geraniol degradation
Organism: Pseudomonas aeruginosa
4 reactions and 6 genes.
The model file names no subsystems; reactions are grouped by the subsystem or pathway that their identifiers have in BiGG, VMH, KEGG or MetaCyc, so a group may be only a fragment of its pathway.

reaction | equation | compartment | EC | gene rule | PMID
rxn07875 | H2O + NAD + Geranial <-> NADH + 2 H+ + Geranic acid | cytosol_0 | 1.2.1.-, 1.2.1.86 | fig|287.6626.peg.2013 | -
rxn07876 | H2O + NAD + (R)-(+)-Citronellal <-> NADH + 2 H+ + Citronellate | cytosol_0 | 1.2.1.- | fig|287.6626.peg.2013 | -
rxn07885 | H2O + NAD + (S)-(-)-Citronellal <-> NADH + 2 H+ + Citronellate | cytosol_0 | 1.2.1.- | fig|287.6626.peg.2013 | -
3-hydroxy-5-methylhex-4-enoyl-CoA:NAD+ oxidoreductase | NAD + 3-Hydroxy-5-methylhex-4-enoyl-CoA <-> NADH + H+ + 5-Methyl-3-oxo-4-hexenoyl-CoA | cytosol_0 | 1.1.1.35 | fig|287.6626.peg.4451 or fig|287.6626.peg.2835 or fig|287.6626.peg.2122 or fig|287.6626.peg.6104 or fig|287.6626.peg.4336 | -

Genes: fig|287.6626.peg.2013, fig|287.6626.peg.4451, fig|287.6626.peg.2835, fig|287.6626.peg.2122, fig|287.6626.peg.6104, fig|287.6626.peg.4336